bin9.mdl (vicru93/Community-scale-metabolic-modelling-in-AD): Exchange and demand reactions
Organism: an organism or community that the file does not name
106 reactions.

Boundary reactions, extracellular space, both ways: L-Methionine S-oxide; Ala-His; ala-L-asp-L; H2S2O3; Phosphate; Ni2+; Fumarate; Fe-enterochlin; Uracil; L-Arginine; D-Methionine; Zn2+; Sucrose; Enterobactin; Cl-; L-Valine; Gly-Gln; H2S; O2; Maltose; (R)-1,2-Propanediol; Dulcose; D-Lactate; L-Tryptophan; Ethanol; L-Glutamine; K+; L-methionine R-oxide; H2O; Hg2+; Cys-Gly; Ala-Leu; Ala-Ala; L-Proline; ala-L-Thr-L; L-Phenylalanine; Acetaldehyde; D-Fructose; L-Tyrosine; gly-asn-L; Ala-Gln; Sulfate; Tetrathionate; fe3; Putrescine; gly-asp-L; Fe2+; D-Glucose; CoA; Riboflavin; Pb; Sulfite; L-Isoleucine; Acetate; Glycerol-3-phosphate; XAN; Gly-Cys; Cu2+; met-L-ala-L; Folate; Amylotriose; Ornithine; Gly-Tyr; N-Acetyl-D-glucosamine; Thiamin; L-alanylglycine; L-Glutamate; Cytosine; H+; TRHL; Spermidine; Methanol; ala-L-glu-L; Allantoin; Gly-Leu; gly-glu-L; Mn2+; Formate; Glycerol; D-Mannose; NH3; BIOT; Thymine; L-Leucine; Propionate; L-Methionine; Co2+; L-Cystine; D-Mannitol; GLUM; Salicin; Gly-Met; CO2; Cd2+; Mg; Ursin; Na+; gly-pro-L; L-Lysine; Pyruvate; L-Asparagine; Ca2+; Gly-Phe; Maltohexaose.

Boundary reactions, cytosol, leaves the system: glycogen(n-1); Biomass.